# Phosphatidylethanolamine Biosynthesis PE(20:2(11Z,14Z)/22:0) (SMP0015481, PW016353)

Organism: Homo sapiens
Category: Metabolite Pathway / Metabolic

## Description
Phosphatidylethanolamines (PE) are a class of phospholipids that incorporate a phosphoric acid headgroup into a diacylglycerol backbone. They are the second most abundant phospholipid in eukaryotic cell membranes, and contrary to phosphatidylcholine, it is concentrated with phosphatidylserine in the cell membrane's inner leaflet. In Homo sapiens, there exist two phosphatidylethanolamine biosynthesis pathways. In the visualization, all enzymes that are dark green in colour are membrane-localized. The first pathway synthesizes phosphatidylethanolamine from ethanolamine via the Kennedy pathway. First, the cytosol-localized enzyme choline/ethanolamine kinase catalyzes the conversion of choline into phosphocholine. Second, choline-phosphate cytidylyltransferase, localized to the endoplasmic reticulum membrane, catalyzes the conversion of phosphocholine to CDP-choline. Last, choline/ethanolaminephosphotransferase catalyzes phosphatidylcholine biosynthesis from CDP-choline. It requires either magnesium or manganese ions as cofactors. Phosphatidylethanolamine is also synthesized from phosphatidylserine at the mitochondrial inner membrane by phosphatidylserine decarboxylase. Phosphatidylserine, itself, is synthesized using a base-exchange reaction with phosphatidylcholine. This reaction is catalyzed by phosphatidylserine synthase which is located in the endoplasmic reticulum membrane.

## Proteins
Phosphatidylserine synthase 1 (PTDSS1, P48651); Phosphatidylserine decarboxylase proenzyme (PISD, Q9UG56); Ethanolamine-phosphate cytidylyltransferase (PCYT2, Q99447); Choline/ethanolaminephosphotransferase 1 (CEPT1, Q9Y6K0); Choline kinase alpha (CHKA, P35790)

## Metabolites
Adenosine diphosphate; Adenosine triphosphate; CDP-Ethanolamine; Carbon dioxide; Choline; Cytidine monophosphate; Cytidine triphosphate; DG(20:2(11Z,14Z)/22:0/0:0); Ethanolamine; Hydrogen Ion; L-Serine; O-Phosphoethanolamine; PC(20:2(11Z,14Z)/22:0); PE(20:2(11Z,14Z)/22:0); PS(20:2(11Z,14Z)/22:0); Pyrophosphate

## Steps
1. Ethanolamine + Adenosine triphosphate => Adenosine diphosphate + Hydrogen Ion + O-Phosphoethanolamine; catalysed by Choline kinase alpha (CHKA); EC 2.7.1.82
2. Cytidine triphosphate + O-Phosphoethanolamine => CDP-Ethanolamine + Pyrophosphate; catalysed by Ethanolamine-phosphate cytidylyltransferase (PCYT2); EC 2.7.7.14
3. CDP-Ethanolamine + DG(20:2(11Z,14Z)/22:0/0:0) => Cytidine monophosphate + PE(20:2(11Z,14Z)/22:0); catalysed by Choline/ethanolaminephosphotransferase 1 (CEPT1)
4. PC(20:2(11Z,14Z)/22:0) + L-Serine => Choline + PS(20:2(11Z,14Z)/22:0); catalysed by Phosphatidylserine synthase 1 (PTDSS1); EC 2.7.8.-
5. PS(20:2(11Z,14Z)/22:0) => Carbon dioxide + PE(20:2(11Z,14Z)/22:0); catalysed by Phosphatidylserine decarboxylase proenzyme (PISD)

## Linked pathways
Phosphatidylcholine Biosynthesis via PC(20:2(11Z,14Z)/22:0)

## References
PMID 22791820, PMID 10893425, PMID 19915674, PMID 1618328, PMID 16554811, PMID 15489334, PMID 9083101, PMID 14702039